iDK1463 (sys-bio/antimony): Metabolite Repair
Organism: an organism or community that the file does not name
8 reactions and 2 genes.
The model file names no subsystems; reactions are grouped by the subsystem or pathway that their identifiers have in BiGG, VMH, KEGG or MetaCyc, so a group may be only a fragment of its pathway.

1. NADH hydratase
   H2O + NADH → (R)-NADHX  (cytosol)
   Genes: gapA [ECOLIN_RS09920] (can also be spontaneous)

2. NADHX epimerase
   Adenosine 5'-(3-{5-[(2S)-5-carbamoyl-2-hydroxy-3,4-dihydropyridin-1-yl]-5-deoxy-?-D-ribofuranosyl} dihydrogen diphosphate) ⇌ (R)-NADHX  (cytosol)
   Genes: nnr [ECOLIN_RS24205]

3. NADPH hydratase
   H2O + NADPH → (R)-NADPHX  (cytosol)
   Genes: gapA [ECOLIN_RS09920] (can also be spontaneous)

4. NADPHX epimerase
   (R)-NADPHX ⇌ (S)-NADPHX  (cytosol)
   Genes: nnr [ECOLIN_RS24205]

5. NADPHX dehydratase
   (S)-NADPHX + ADP → AMP + H+ + NADPH + Phosphate  (cytosol)
   Genes: nnr [ECOLIN_RS24205]

6. NADPH hydratase
   H2O + NADPH → (S)-NADPHX  (cytosol)
   Genes: gapA [ECOLIN_RS09920] (can also be spontaneous)

7. NADH hydratase
   H2O + NADH → Adenosine 5'-(3-{5-[(2S)-5-carbamoyl-2-hydroxy-3,4-dihydropyridin-1-yl]-5-deoxy-?-D-ribofuranosyl} dihydrogen diphosphate)  (cytosol)
   Genes: gapA [ECOLIN_RS09920] (can also be spontaneous)

8. NADHX dehydratase
   Adenosine 5'-(3-{5-[(2S)-5-carbamoyl-2-hydroxy-3,4-dihydropyridin-1-yl]-5-deoxy-?-D-ribofuranosyl} dihydrogen diphosphate) + ADP → AMP + H+ + NADH + Phosphate  (cytosol)
   Genes: nnr [ECOLIN_RS24205]